One subsystem of EMBL GEMs Staphylococcus pseudintermedius HKU10 03, a genome-scale metabolic model of Staphylococcus pseudintermedius HKU10 03: 4 reactions and 3 genes.
The model file names no subsystems; reactions are grouped by the subsystem or pathway that their identifiers have in BiGG, VMH, KEGG or MetaCyc, so a group may be only a fragment of its pathway.

1. L-alanine dehydrogenase, EC 1.4.1.1
   L-Alanine + H2O + NAD+ → H+ + NADH + Ammonium + Pyruvate  (cytosol)
   Genes: P3U61_RS00175 or ald

2. Pyridoxal-5-phosphate synthase
   Glyceraldehyde 3-phosphate + L-Glutamine + Alpha-D-Ribose 5-phosphate → L-Glutamate + H+ + 3 H2O + Phosphate + Pyridoxal 5'-phosphate  (cytosol)

3. Ornithine transacetylase, EC 2.3.1.35
   N2-Acetyl-L-ornithine + L-Glutamate ⇌ N-Acetyl-L-glutamate + Ornithine  (cytosol)
   Genes: WP_015728612.1

4. Phosphoserine:homoserine phosphotransferase
   L-Homoserine + O-Phospho-L-serine → O-Phospho-L-homoserine + L-Serine  (cytosol)

Subsystem: Amino Acid Metabolism